YL58 (AGStecher/OMM12-Resource): L-tyrosine degradation III
Organism: Blautia producta
20 reactions and 5 genes.

1. L-Tryptophan:2-oxoglutarate aminotransferase (rxn00483_c0), EC 2.6.1.1, 2.6.1.57, 2.6.1.27
   2-Oxoglutarate + L-Tryptophan <=> L-Glutamate + Indolepyruvate  (cytosol)
   Genes: QQQ92726_1

2. L-Phenylalanine:2-oxoglutarate aminotransferase (rxn00493_c0), EC 2.6.1.1, 2.6.1.57, 2.6.1.27
   2-Oxoglutarate + L-Phenylalanine <=> L-Glutamate + Phenylpyruvate  (cytosol)
   Genes: QQQ92726_1

3. 5-Hydroxy-L-tryptophan:2-oxoglutarate aminotransferase (rxn01947_c0), EC 2.6.1.1, 2.6.1.57, 2.6.1.27
   2-Oxoglutarate + 5-Hydroxy-L-tryptophan <=> L-Glutamate + 5-Hydroxyindolepyruvate  (cytosol)
   Genes: QQQ92726_1

4. Ethanol:NAD+ oxidoreductase (rxn00543_c0), EC 1.1.1.1
   NAD + Ethanol <=> H+ + NADH + Acetaldehyde  (cytosol)
   Genes: QQQ91657_1 or QQQ93958_1

5. Glycerol:NAD+ oxidoreductase (rxn00763_c0), EC 1.1.1.1
   NAD + Glycerol <=> H+ + NADH + D-Glyceraldehyde  (cytosol)
   Genes: QQQ91657_1 or QQQ92809_1 or QQQ93958_1

6. Retinol:NAD+ oxidoreductase (rxn01530_c0), EC 1.1.1.1
   NAD + Retinol <=> H+ + NADH + Retinal  (cytosol)
   Genes: QQQ91657_1 or QQQ93958_1

7. Propane-1,3-diol:NAD+ 1-oxidoreductase (rxn01710_c0), EC 1.1.1.1
   H+ + NADH + Propanal <=> NAD + Optal  (cytosol)
   Genes: QQQ91657_1 or QQQ91775_1 or QQQ93958_1

8. Phenylethylalcohol:NAD+ oxidoreductase (rxn01902_c0), EC 1.1.1.1
   NAD + 2-phenylethanol <=> H+ + NADH + alpha-Tolualdehyde  (cytosol)
   Genes: QQQ91657_1 or QQQ93958_1

9. 4-Hydroxyphenylethanol:NAD+ oxidoreductase (rxn02996_c0), EC 1.1.1.1
   NAD + Tyrosol <=> H+ + NADH + 4-Hydroxyphenylacetaldehyde  (cytosol)
   Genes: QQQ91657_1 or QQQ93958_1

10. rxn03282 (rxn03282_c0), EC 1.1.1.1
   NAD + 5beta-Cholestane-3alpha,7alpha,26-triol <=> H+ + NADH + 3alpha,7alpha-Dihydroxy-5beta-cholestan-26-al  (cytosol)
   Genes: QQQ91657_1 or QQQ93958_1

11. 3,4-Dihydroxyphenylethyleneglycol:NAD+ oxidoreductase (rxn03333_c0), EC 1.1.1.1
   NAD + 3,4-Dihydroxyphenylethyleneglycol <=> H+ + NADH + 3,4-Dihydroxymandelaldehyde  (cytosol)
   Genes: QQQ91657_1 or QQQ93958_1

12. 3-Methylbutanol:NAD(P) oxidoreductase (rxn03955_c0), EC 1.1.1.1
   NAD + Isoamyl alcohol <=> H+ + NADH + 3-Methylbutanal  (cytosol)
   Genes: QQQ91657_1 or QQQ93958_1

13. 1-hydroxymethylnaphthalene:NAD+ oxidoreductase (rxn04726_c0), EC 1.1.1.1
   NAD + 1-Naphthalenemethanol <=> H+ + NADH + 1-Naphthaldehyde  (cytosol)
   Genes: QQQ91657_1 or QQQ93958_1

14. (2-naphthyl)methanol:NAD+ oxidoreductase (rxn04736_c0), EC 1.1.1.1
   NAD + (2-Naphthyl)methanol <=> H+ + NADH + 2-Naphthaldehyde  (cytosol)
   Genes: QQQ91657_1 or QQQ93958_1

15. Trichloroethanol:NAD+ oxidoreductase (rxn04908_c0), EC 1.1.1.1
   H+ + NADH + Chloral hydrate => H2O + NAD + Trichloroethanol  (cytosol)
   Genes: QQQ91657_1 or QQQ93958_1

16. alcophosphamide:NAD+ oxidoreductase (rxn11809_c0), EC 1.1.1.1
   H+ + NADH + Aldophosphamide <=> NAD + Alcophosphamide  (cytosol)
   Genes: QQQ91657_1 or QQQ93958_1

17. 2-phenyl-1,3-propanediol monocarbamate:NAD+ oxidoreductase (rxn11834_c0), EC 1.1.1.1
   NAD + 2-Phenyl-1,3-propanediol monocarbamate <=> H+ + NADH + 3-Carbamoyl-2-phenylpropionaldehyde  (cytosol)
   Genes: QQQ91657_1 or QQQ93958_1

18. 4-hydroxy-5-phenyltetrahydro-1,3-oxazin-2-one:NAD+ oxidoreductase (rxn11838_c0), EC 1.1.1.1
   NAD + 4-Hydroxy-5-phenyltetrahydro-1,3-oxazin-2-one <=> H+ + NADH + 5-Phenyl-1,3-oxazinane-2,4-dione  (cytosol)
   Genes: QQQ91657_1 or QQQ93958_1

19. trans-3-Chloro-2-propene-1-ol:NAD+ oxidoreductase (rxn14054_c0), EC 1.1.1.1
   NAD + trans-3-Chloro-2-propene-1-ol <=> H+ + NADH + 3-Chloroallyl aldehyde  (cytosol)
   Genes: QQQ91657_1 or QQQ93958_1

20. cis-3-Chloro-2-propene-1-ol:NAD+ oxidoreductase (rxn14089_c0), EC 1.1.1.1
   NAD + cis-3-Chloro-2-propene-1-ol <=> H+ + NADH + cis-3-Chloroallyl aldehyde  (cytosol)
   Genes: QQQ91657_1 or QQQ93958_1